Biosynthesis of secondary metabolites - Betta splendens (Siamese fighting fish) (part 2 of 3)
KEGG pathway bspl01110
Organism: Betta splendens (Siamese fighting fish) (Eukaryotes > Animals > Fishes > other Teleostei)
The steps and any description are KEGG's general ones. This genome's genes are matched to them by orthology.

Further reactions:
  Pyruvate <=> Acetyl-CoA. Pyruvate + CoA + NAD+ <=> Acetyl-CoA + CO2 + NADH + H+ (R00209, EC 1.2.1.104). Catalysed by pyruvate dehydrogenase E1 component subunit alpha: 114854355, pdha1a (114869550); pyruvate dehydrogenase E1 component subunit beta: pdhb (114855976); dihydrolipoyl dehydrogenase: dldh; pyruvate dehydrogenase E2 component (dihydrolipoyllysine-residue acetyltransferase): dlat (114869191).
  Oxaloacetate <=> Phosphoenolpyruvate. GTP + Oxaloacetate <=> GDP + Phosphoenolpyruvate + CO2 (R00431, EC 4.1.1.32). Catalysed by phosphoenolpyruvate carboxykinase (GTP): pck2 (114854235), pck1 (114855476).
  Oxaloacetate <=> Phosphoenolpyruvate. ITP + Oxaloacetate <=> IDP + Phosphoenolpyruvate + CO2 (R00726, EC 4.1.1.32). Catalysed by phosphoenolpyruvate carboxykinase (GTP): pck2, pck1.
  Sinapyl alcohol <=> Syringyl lignin (R03919, EC 1.11.1.7). Catalysed by peroxiredoxin 6: 114844846, prdx6 (114854526).
  3,4-Dihydroxy-L-phenylalanine <=> Dopamine. 3,4-Dihydroxy-L-phenylalanine <=> Dopamine + CO2 (R02080, EC 4.1.1.28). Catalysed by aromatic-L-amino-acid/L-tryptophan decarboxylase: ddc.
  Dopamine <=> 3,4-Dihydroxyphenylacetaldehyde. Dopamine + H2O + Oxygen <=> 3,4-Dihydroxyphenylacetaldehyde + Ammonia + Hydrogen peroxide (R04300, EC 1.4.3.21, 1.4.3.4). Catalysed by monoamine oxidase: maoa (114847384), si:ch211-127i16.2 (114866676); primary-amine oxidase: aoc2 (114860924).
  L-Tyrosine <=> 3-(4-Hydroxyphenyl)pyruvate. L-Tyrosine + H2O + Oxygen <=> 3-(4-Hydroxyphenyl)pyruvate + Ammonia + Hydrogen peroxide (R00729, EC 1.4.3.2). Catalysed by L-amino-acid oxidase: 114851219, 114851323, il4i1 (114868580).
  L-Tyrosine <=> 3,4-Dihydroxy-L-phenylalanine. L-Tyrosine + Oxygen <=> 3,4-Dihydroxy-L-phenylalanine + H2O (R00731, EC 1.14.18.1). Catalysed by tyrosinase: tyr (114868616), 114868934.
  L-Tyrosine <=> 3-(4-Hydroxyphenyl)pyruvate. L-Tyrosine + 2-Oxoglutarate <=> 3-(4-Hydroxyphenyl)pyruvate + L-Glutamate (R00734, EC 2.6.1.1, 2.6.1.5). Catalysed by tyrosine aminotransferase: tat; aspartate aminotransferase, cytoplasmic: 114841948, 114842183, 114861290, got1l1; aspartate aminotransferase, mitochondrial: got2b.
  L-Tyrosine <=> Tyramine. L-Tyrosine <=> Tyramine + CO2 (R00736, EC 4.1.1.28). Catalysed by aromatic-L-amino-acid/L-tryptophan decarboxylase: ddc.
  Tyramine <=> Dopamine. Tyramine + Oxygen + NADH + H+ <=> Dopamine + NAD+ + H2O (R02383, EC 1.14.18.1). Catalysed by tyrosinase: tyr, 114868934.
  L-Tyrosine <=> 3,4-Dihydroxy-L-phenylalanine. L-Tyrosine + Tetrahydrobiopterin + Oxygen <=> 3,4-Dihydroxy-L-phenylalanine + 4a-Hydroxytetrahydrobiopterin (R07212, EC 1.14.16.2). Catalysed by tyrosine 3-monooxygenase: th (114857385), th2 (114861698).
  Coniferyl alcohol <=> Guaiacyl lignin (R02596, EC 1.11.1.7). Catalysed by peroxiredoxin 6: 114844846, prdx6.
  4-Coumaryl alcohol <=> p-Hydroxyphenyl lignin (R04007, EC 1.11.1.7). Catalysed by peroxiredoxin 6: 114844846, prdx6.
  Dimethylallyl diphosphate <=> tRNA containing 6-isopentenyladenosine. Dimethylallyl diphosphate + tRNA adenine <=> Diphosphate + tRNA containing 6-isopentenyladenosine (R01122, EC 2.5.1.75). Catalysed by tRNA dimethylallyltransferase: trit1 (114865531).
  Menaquinone <=> Menaquinol. Menaquinone + H+ + NADH <=> Menaquinol + NAD+ (R02964, EC 1.6.5.2). Catalysed by NAD(P)H dehydrogenase (quinone): 114847802, nqo1 (114852512).
  Menaquinol <=> 2,3-Epoxymenaquinone. 2,3-Epoxymenaquinone + Gla protein + H2O <=> Menaquinol + Gla protein precursor + CO2 + Oxygen (R09991, EC 4.1.1.90). Catalysed by vitamin K-dependent gamma-carboxylase: ggcx (114866779).
  Menaquinone <=> 2,3-Epoxymenaquinone. 2,3-Epoxymenaquinone + Dithiothreitol <=> Menaquinone + Oxidized dithiothreitol + H2O (R09992, EC 1.17.4.4). Catalysed by vitamin-K-epoxide reductase (warfarin-sensitive): vkorc1 (114845530), vkorc1l1 (114869075).
  Phylloquinol <=> Phylloquinone. Phylloquinone + NADH + H+ <=> Phylloquinol + NAD+ (R03816, EC 1.6.5.2). Catalysed by NAD(P)H dehydrogenase (quinone): 114847802, nqo1.
  Phylloquinone <=> Vitamin K1 epoxide. Phylloquinone + Oxidized dithiothreitol + H2O <=> Vitamin K1 epoxide + Dithiothreitol (R03511, EC 1.17.4.4). Catalysed by vitamin-K-epoxide reductase (warfarin-sensitive): vkorc1, vkorc1l1.
  Phylloquinol <=> Vitamin K1 epoxide. Gla protein + Vitamin K1 epoxide + H2O <=> Gla protein precursor + Phylloquinol + CO2 + Oxygen (R05144, EC 4.1.1.90). Catalysed by vitamin K-dependent gamma-carboxylase: ggcx.
  L-Histidine <=> Histamine. L-Histidine <=> Histamine + CO2 (R01167, EC 4.1.1.22). Catalysed by histidine decarboxylase: hdc (114851949).
  2-Oxoglutarate <=> Succinyl-CoA. 2-Oxoglutarate + CoA + NAD+ <=> Succinyl-CoA + CO2 + NADH + H+ (R08549, EC 1.2.1.105). Catalysed by 2-oxoglutarate dehydrogenase E1 component: ogdha (114862122), 114867253; dihydrolipoyl dehydrogenase: dldh; 2-oxoglutarate dehydrogenase E2 component (dihydrolipoamide succinyltransferase): dlst (114848585), 114849945.
  L-Glutamate <=> L-Glutamyl 5-phosphate. ATP + L-Glutamate <=> ADP + L-Glutamyl 5-phosphate (R00239, EC 2.7.2.11). Catalysed by delta-1-pyrroline-5-carboxylate synthetase: aldh18a1 (114845667), 114870706.
  L-Glutamate <=> N-Acetyl-L-glutamate. Acetyl-CoA + L-Glutamate <=> CoA + N-Acetyl-L-glutamate (R00259, EC 2.3.1.1). Catalysed by N-acetylglutamate synthase: nags (114860633).
  Uroporphyrinogen I <=> Coproporphyrinogen I. Uroporphyrinogen I <=> Coproporphyrinogen I + 4 CO2 (R04972, EC 4.1.1.37). Catalysed by uroporphyrinogen decarboxylase: urod.
  Coproporphyrinogen III <=> Coproporphyrin III. Coproporphyrinogen III + 3 Oxygen <=> Coproporphyrin III + 3 Hydrogen peroxide (R04178, EC 1.3.3.15). Catalysed by protoporphyrinogen/coproporphyrinogen III oxidase: ppox.
  Heme <=> Biliverdin. Heme + 3 [Reduced NADPH---hemoprotein reductase] + 3 Oxygen <=> Biliverdin + CO + Fe2+ + 3 [Oxidized NADPH---hemoprotein reductase] + 3 H2O (R00311, EC 1.14.14.18). Catalysed by heme oxygenase 1: 114859714, hmox1a (114860268); heme oxygenase 2: hmox2b (114860709).
  Heme <=> Heme O. Heme + H2O + trans,trans-Farnesyl diphosphate <=> Heme O + Diphosphate (R07411, EC 2.5.1.141). Catalysed by heme o synthase: cox10 (114846050).
  Heme O <=> Heme A. Heme O + H2O + 2 Acceptor <=> Heme A + 2 Reduced acceptor (R07412, EC 1.17.99.9). Catalysed by heme a synthase: cox15 (114842089).
  3-Phospho-D-glycerate <=> 3-Phospho-D-glyceroyl phosphate. ATP + 3-Phospho-D-glycerate <=> ADP + 3-Phospho-D-glyceroyl phosphate (R01512, EC 2.7.2.3). Catalysed by phosphoglycerate kinase: pgk1 (114869503).
  3-Phospho-D-glycerate <=> 3-Phosphonooxypyruvate. 3-Phospho-D-glycerate + NAD+ <=> 3-Phosphonooxypyruvate + NADH + H+ (R01513, EC 1.1.1.95). Catalysed by D-3-phosphoglycerate dehydrogenase / 2-oxoglutarate reductase: phgdh (114847688).
  L-Serine <=> Pyruvate. L-Serine <=> Pyruvate + Ammonia (R00220, EC 4.3.1.17, 4.3.1.19). Catalysed by threonine dehydratase: 114842174; L-serine/L-threonine ammonia-lyase: sdsl (114848148), 114861994.
  L-Serine <=> O-Phospho-L-serine. O-Phospho-L-serine + H2O <=> L-Serine + Orthophosphate (R00582, EC 3.1.3.3). Catalysed by phosphoserine phosphatase: psph (114868416).
  O-Phospho-L-serine <=> 3-Phosphonooxypyruvate. O-Phospho-L-serine + 2-Oxoglutarate <=> 3-Phosphonooxypyruvate + L-Glutamate (R04173, EC 2.6.1.52). Catalysed by phosphoserine aminotransferase: psat1 (114863066).
  L-Serine <=> L-Cysteine. L-Serine + Hydrogen sulfide <=> L-Cysteine + H2O (R00891, EC 4.2.1.22). Catalysed by cystathionine beta-synthase: 114844589, cbsb (114846773).
  L-Serine <=> L-Cystathionine. L-Serine + L-Homocysteine <=> L-Cystathionine + H2O (R01290, EC 4.2.1.22). Catalysed by cystathionine beta-synthase: 114844589, cbsb.
  L-Cystathionine <=> L-Cysteine. L-Cystathionine + H2O <=> L-Cysteine + Ammonia + 2-Oxobutanoate (R01001, EC 4.4.1.1). Catalysed by cystathionine gamma-lyase: cth (114854638).
  L-Cystathionine <=> L-Homocysteine. L-Cystathionine + H2O <=> L-Homocysteine + Ammonia + Pyruvate (R01286, EC 4.4.1.13). Catalysed by kynurenine---oxoglutarate transaminase / cysteine-S-conjugate beta-lyase / glutamine---phenylpyruvate transaminase: 114853470, 114866668.
  L-Homocysteine <=> L-Methionine. 5-Methyltetrahydrofolate + L-Homocysteine <=> Tetrahydrofolate + L-Methionine (R00946, EC 2.1.1.13). Catalysed by 5-methyltetrahydrofolate--homocysteine methyltransferase: mtr (114846316).
  2-Oxo-5-methylthiopentanoic acid <=> Homomethionine. 2-Oxo-5-methylthiopentanoic acid + L-Amino acid <=> Homomethionine + 2-Oxo acid (R08622, EC 2.6.1.-). Catalysed by branched-chain amino acid aminotransferase: bcat2, bcat1.
  L-Homocysteine <=> L-Methionine. Betaine + L-Homocysteine <=> N,N-Dimethylglycine + L-Methionine (R02821, EC 2.1.1.5). Catalysed by betaine-homocysteine S-methyltransferase: 114862603, bhmt (114867454).
  L-Homocysteine <=> L-Methionine. S-Methyl-L-methionine + L-Homocysteine <=> 2 L-Methionine (R11063, EC 2.1.1.10). Catalysed by homocysteine S-methyltransferase: zgc:172121 (114854714).
  D-Glycerate <=> 2-Phospho-D-glycerate. D-Glycerate + ATP <=> 2-Phospho-D-glycerate + ADP (R08572, EC 2.7.1.165). Catalysed by glycerate 2-kinase: glyctk (114856376).
  2-Phospho-D-glycerate <=> Phosphoenolpyruvate. 2-Phospho-D-glycerate <=> Phosphoenolpyruvate + H2O (R00658, EC 4.2.1.11). Catalysed by enolase 1/2/3: eno3 (114842495), 114842933, eno1b (114856168), eno1a (114858241), eno2 (114866120).
  2-Phospho-D-glycerate <=> 3-Phospho-D-glycerate (R01518, EC 5.4.2.11). Catalysed by 2,3-bisphosphoglycerate-dependent phosphoglycerate mutase: 114842125, pgam1b (114852529), pgam2 (114867341); bisphosphoglycerate/phosphoglycerate mutase: bpgm (114857824).
  Ammonia <=> L-Glutamine. L-Glutamine + H2O <=> L-Glutamate + Ammonia (R00256, EC 3.5.1.2, 6.3.5.5). Catalysed by glutaminase: glsa (114845778), glsb (114846803), glsl (114856807), 114858574; carbamoyl-phosphate synthase / aspartate carbamoyltransferase / dihydroorotase: cad.
  L-Proline <=> (S)-1-Pyrroline-5-carboxylate. L-Proline + NAD+ <=> (S)-1-Pyrroline-5-carboxylate + NADH + H+ (R01248, EC 1.5.1.2). Catalysed by pyrroline-5-carboxylate reductase: pycr3 (114854110), pycr1a (114859957), pycr1b (114860938).
  L-Proline <=> (S)-1-Pyrroline-5-carboxylate. L-Proline + NADP+ <=> (S)-1-Pyrroline-5-carboxylate + NADPH + H+ (R01251, EC 1.5.1.2). Catalysed by pyrroline-5-carboxylate reductase: pycr3, pycr1a, pycr1b.
  L-Proline <=> (S)-1-Pyrroline-5-carboxylate. L-Proline + Quinone <=> (S)-1-Pyrroline-5-carboxylate + Hydroquinone (R01253, EC 1.5.5.2). Catalysed by proline dehydrogenase: prodhb (114862985), prodha (114867083).
  ATP + Glycerol <=> ADP + sn-Glycerol 3-phosphate (R00847, EC 2.7.1.30). Catalysed by glycerol kinase: gk (114844440), 114846808.
  ATP + Glycerone <=> ADP + Glycerone phosphate (R01011, EC 2.7.1.29). Catalysed by triose/dihydroxyacetone kinase / FAD-AMP lyase (cyclizing): tkfc (114866031).
  ADP <=> ATP. ATP + H2O <=> ADP + Orthophosphate (R00086, EC 3.6.1.15, 3.6.1.5, 3.6.1.-). Catalysed by adenosinetriphosphatase: entpd2b (114867350); apyrase: entpd3 (114842695), entpd1 (114845457); nucleoside-triphosphatase: ntpcr (114870616).
  ATP + 1-Acylglycerol <=> ADP + 1-Acyl-sn-glycerol 3-phosphate (R02757, EC 2.7.1.94). Catalysed by acylglycerol kinase: agk (114856952).
  Links 1-Acylglycerol and Glycerol. 1-Acylglycerol + H2O <=> Glycerol + Fatty acid (R01351, EC 3.1.1.23). Catalysed by acylglycerol lipase: mgll (114858736); abhydrolase domain-containing protein 16A: abhd16a (114842925).
  Links Glycerol and D-Glyceraldehyde. Glycerol + NAD+ <=> D-Glyceraldehyde + NADH + H+ (R01036, EC 1.1.1.21). Catalysed by aldehyde reductase: 114862618, 114862620.
  Links D-Glyceraldehyde and D-Glycerate. D-Glyceraldehyde + NAD+ + H2O <=> D-Glycerate + NADH + H+ (R01752, EC 1.2.1.3). Catalysed by aldehyde dehydrogenase (NAD+): 114843283, aldh16a1, 114867671, 114867672, aldh3a2b; aldehyde dehydrogenase family 9 member A1: aldh9a1b, aldh9a1a.1; aldehyde dehydrogenase family 7 member A1: aldh7a1.
  Links Glycerol and Triacylglycerol. Glycerol + Fatty acid <=> Triacylglycerol (R01350, EC 3.1.1.34). Catalysed by lipoprotein lipase: lpla (114853517), lpl2a (114853518).
  Links Triacylglycerol and 1,2-Diacyl-sn-glycerol. Triacylglycerol + H2O <=> 1,2-Diacyl-sn-glycerol + Fatty acid (R02250, EC 3.1.1.3). Catalysed by bile salt-stimulated lipase: 114861435, 114866894, 114866895; patatin-like phospholipase domain-containing protein 3: pnpla3 (114862610); patatin-like phospholipase domain-containing protein 2: 114857222, 114857223, pnpla2 (114857781), pnpla1 (114858894); hepatic triacylglycerol lipase: lipca (114852734); endothelial lipase: lipg (114862907).
  1,2-Diacyl-sn-glycerol <=> Phosphatidate. Phosphatidate + H2O <=> 1,2-Diacyl-sn-glycerol + Orthophosphate (R02239, EC 3.1.3.4). Catalysed by phospholipid phosphatase: 114844874, plpp2a (114848963), 114851897, plpp3 (114853716), plpp2b (114853760), ppap2d (114861096), 114861531, plpp1a (114866680); phosphatidate phosphatase LPIN: lpin2 (114844231), lpin1b (114849155), lpin1a (114851977), 114853024, zgc:123305 (114855053); diacylglycerol diphosphate phosphatase / phosphatidate phosphatase: plpp5 (114861817), plpp4 (114870792).
  Phosphatidylserine <=> Phosphatidylethanolamine. Phosphatidylserine <=> Phosphatidylethanolamine + CO2 (R02055, EC 4.1.1.65). Catalysed by phosphatidylserine decarboxylase: pisd (114867126).
  Phosphatidylethanolamine <=> Phosphatidate. Phosphatidylethanolamine + H2O <=> Ethanolamine + Phosphatidate (R02051, EC 3.1.4.4). Catalysed by phospholipase D1/2: pld1a (114848971), pld1b (114852912), pld2 (114869510); phospholipase D3/4: 114848933, pld7 (114864303), pld3 (114868570).
  Phosphatidate <=> CDP-diacylglycerol. CTP + Phosphatidate <=> Diphosphate + CDP-diacylglycerol (R01799, EC 2.7.7.41). Catalysed by phosphatidate cytidylyltransferase: cds1 (114862760), cds2 (114863202).
  Phosphatidylcholine <=> Phosphatidate. Phosphatidylcholine + H2O <=> Phosphatidate + Choline (R01310, EC 3.1.4.4). Catalysed by phospholipase D1/2: pld1a, pld1b, pld2; phospholipase D3/4: 114848933, pld7, pld3.
  Phosphatidate <=> 1-Acyl-sn-glycerol 3-phosphate. Phosphatidate + CoA <=> 1-Acyl-sn-glycerol 3-phosphate + Acyl-CoA (R02241, EC 2.3.1.51). Catalysed by lysophosphatidate acyltransferase: agpat2 (114866740); lysocardiolipin and lysophospholipid acyltransferase: lclat1 (114848322); lysophospholipid acyltransferase 1/2: mboat1 (114842657), mboat2a (114848016), mboat2b (114849988); lysophosphatidic acid acyltransferase / lysophosphatidylinositol acyltransferase: agpat3 (114847298), agpat4 (114870570); lysophosphatidiate acyltransferase: agpat5 (114841763).
  1,2-Diacyl-sn-glycerol <=> Phosphatidate. ATP + 1,2-Diacyl-sn-glycerol <=> ADP + Phosphatidate (R02240, EC 2.7.1.107). Catalysed by diacylglycerol kinase (ATP): dgkb (114842479), dgke (114846887), dgkh (114847426), si:dkey-172j4.3 (114847592), dgkg (114847711), dgkza (114850997), dgkab (114856023), dgkzb (114857684), dgkaa (114858986), dgki (114861914), 114864059, 114867564.
  Links Triacylglycerol and 1,2-Diacyl-sn-glycerol. Triacylglycerol + CoA <=> 1,2-Diacyl-sn-glycerol + Acyl-CoA (R02251, EC 2.3.1.20). Catalysed by diacylglycerol O-acyltransferase 1: dgat1b (114842540), dgat1a (114865407); diacylglycerol O-acyltransferase 2: mogat3b (114869513), dgat2 (114869858).
  Phosphatidylcholine <=> (9Z,12Z,15Z)-Octadecatrienoic acid. Phosphatidylcholine + H2O <=> 1-Acyl-sn-glycero-3-phosphocholine + (9Z,12Z,15Z)-Octadecatrienoic acid (R07859, EC 3.1.1.4). Catalysed by secretory phospholipase A2: 114854607, pla2g12a (114859319), pla2g10 (114860591), 114861990, pla2g1b (114862939), 114866541, pla2g3 (114866946), proca1 (114868717), pla2g12b (114870578); phospholipase B1, membrane-associated: plb1 (114849925); cytosolic phospholipase A2: pla2g4ab (114853826), 114861077; calcium-independent phospholipase A2: pla2g6 (114869531); HRAS-like suppressor 3: 114865067, 114865068, plaat1l (121201952).
  Phosphatidylcholine <=> (9Z,12Z,15Z)-Octadecatrienoic acid. Phosphatidylcholine + H2O <=> 2-Acyl-sn-glycero-3-phosphocholine + (9Z,12Z,15Z)-Octadecatrienoic acid (R07860, EC 3.1.1.32). Catalysed by HRAS-like suppressor 3: 114865067, 114865068, plaat1l.
  Phosphatidylethanolamine <=> 1,2-Diacyl-sn-glycerol. Phosphatidylethanolamine + H2O <=> 1,2-Diacyl-sn-glycerol + Ethanolamine phosphate (R02052, EC 3.1.4.62). Catalysed by sphingomyelin synthase / ceramide phosphoethanolamine synthase / phosphatidylethanolamine phospholipase C: sgms2b (114851262), sgms2a (114854937), 114870404; ceramide phosphoethanolamine synthase / phosphatidylethanolamine phospholipase C: 114841753, samd8a (114845679).
  Phosphatidylethanolamine <=> Phosphatidyl-N-methylethanolamine. S-Adenosyl-L-methionine + Phosphatidylethanolamine <=> S-Adenosyl-L-homocysteine + Phosphatidyl-N-methylethanolamine (R02056, EC 2.1.1.17). Catalysed by phosphatidylethanolamine/phosphatidyl-N-methylethanolamine N-methyltransferase: pemt (114845771).
  Phosphatidyl-N-methylethanolamine <=> Phosphatidyl-N-dimethylethanolamine. S-Adenosyl-L-methionine + Phosphatidyl-N-methylethanolamine <=> S-Adenosyl-L-homocysteine + Phosphatidyl-N-dimethylethanolamine (R03424, EC 2.1.1.71). Catalysed by phosphatidylethanolamine/phosphatidyl-N-methylethanolamine N-methyltransferase: pemt.
  Phosphatidyl-N-dimethylethanolamine <=> Phosphatidylcholine. S-Adenosyl-L-methionine + Phosphatidyl-N-dimethylethanolamine <=> S-Adenosyl-L-homocysteine + Phosphatidylcholine (R01320, EC 2.1.1.71). Catalysed by phosphatidylethanolamine/phosphatidyl-N-methylethanolamine N-methyltransferase: pemt.
  Phosphatidylethanolamine <=> 1,2-Diacyl-sn-glycerol. CDP-ethanolamine + 1,2-Diacyl-sn-glycerol <=> CMP + Phosphatidylethanolamine (R02057, EC 2.7.8.1). Catalysed by ethanolaminephosphotransferase: selenoi (114849462); choline/ethanolamine phosphotransferase: cept1b (114855309).
  Phosphatidylserine <=> Phosphatidylethanolamine. Phosphatidylethanolamine + L-Serine <=> Phosphatidylserine + Ethanolamine (R07376, EC 2.7.8.29). Catalysed by phosphatidylserine synthase 2: ptdss2 (114857038).
  ADP <=> ATP. ATP + NDP <=> ADP + Nucleoside triphosphate (R00331, EC 2.7.4.6). Catalysed by nucleoside-diphosphate kinase: 114845292, nme6 (114849940), nme7 (114854713), nme3 (114859953), nme4 (114860847), 114861025; adenylate/nucleoside-diphosphate kinase: ak9 (114849415).
  L-Ornithine <=> L-Glutamate 5-semialdehyde. L-Ornithine + 2-Oxoglutarate <=> L-Glutamate 5-semialdehyde + L-Glutamate (R00667, EC 2.6.1.13). Catalysed by ornithine--oxo-acid transaminase: oat (114845969).
  L-Glutamate 5-semialdehyde <=> L-Glutamyl 5-phosphate. L-Glutamate 5-semialdehyde + Orthophosphate + NADP+ <=> L-Glutamyl 5-phosphate + NADPH + H+ (R03313, EC 1.2.1.41). Catalysed by delta-1-pyrroline-5-carboxylate synthetase: aldh18a1, 114870706.
  L-Ornithine <=> Putrescine. L-Ornithine <=> Putrescine + CO2 (R00670, EC 4.1.1.17). Catalysed by ornithine decarboxylase: odc1 (114848468).
  N-Methylputrescine <=> 1-Methylpyrrolinium. N-Methylputrescine + Oxygen + H+ <=> 1-Methylpyrrolinium + Hydrogen peroxide + Ammonia (R04027, EC 1.4.3.21). Catalysed by primary-amine oxidase: aoc2.
  S-Adenosylmethioninamine + Putrescine <=> Spermidine. S-Adenosylmethioninamine + Putrescine <=> 5'-Methylthioadenosine + Spermidine (R01920, EC 2.5.1.16). Catalysed by spermidine synthase: srm (114859295).
  sn-Glycerol 3-phosphate <=> Glycerone phosphate. sn-Glycerol 3-phosphate + NAD+ <=> Glycerone phosphate + NADH + H+ (R00842, EC 1.1.1.8). Catalysed by glycerol-3-phosphate dehydrogenase (NAD+): 114851163, gpd1b (114856278), 114858209.
  sn-Glycerol 3-phosphate <=> Glycerone phosphate. sn-Glycerol 3-phosphate + FAD <=> Glycerone phosphate + FADH2 (R00848, EC 1.1.5.3). Catalysed by glycerol-3-phosphate dehydrogenase: gpd2 (114849776).
  sn-Glycerol 3-phosphate <=> 1-Acyl-sn-glycerol 3-phosphate. sn-Glycerol 3-phosphate + Acyl-CoA <=> 1-Acyl-sn-glycerol 3-phosphate + CoA (R00851, EC 2.3.1.15). Catalysed by glycerol-3-phosphate O-acyltransferase 1/2: gpam (114846417), gpat2 (114861553); glycerol-3-phosphate O-acyltransferase 3/4: gpat4 (114861519), agpat9l (114861733), gpat3 (114866874).
  D-Ribulose 5-phosphate <=> D-Xylulose 5-phosphate (R01529, EC 5.1.3.1). Catalysed by ribulose-phosphate 3-epimerase: rpe (114847679).
  4-Hydroxy-3-polyprenylbenzoate <=> 3,4-Dihydroxy-5-polyprenylbenzoate. 4-Hydroxy-3-polyprenylbenzoate + 2 Reduced [2Fe-2S] ferredoxin + Oxygen + 2 H+ <=> 3,4-Dihydroxy-5-polyprenylbenzoate + 2 Oxidized [2Fe-2S] ferredoxin + H2O (R08770, EC 1.14.15.45). Catalysed by 4-hydroxy-3-polyprenylbenzoate 5-hydroxylase / 2-methoxy-6-polyprenylphenol 4-hydroxylase: coq6 (114848244).
  3,4-Dihydroxy-5-polyprenylbenzoate <=> 3-Methoxy-4-hydroxy-5-polyprenylbenzoate. 3,4-Dihydroxy-5-polyprenylbenzoate + S-Adenosyl-L-methionine <=> 3-Methoxy-4-hydroxy-5-polyprenylbenzoate + S-Adenosyl-L-homocysteine (R08771, EC 2.1.1.114). Catalysed by polyprenyldihydroxybenzoate methyltransferase / 3-demethylubiquinol 3-O-methyltransferase: coq3 (114842583).
  3-Methoxy-4-hydroxy-5-polyprenylbenzoate <=> 2-Polyprenyl-6-methoxyphenol. 3-Methoxy-4-hydroxy-5-polyprenylbenzoate <=> 2-Polyprenyl-6-methoxyphenol + CO2 (R08772, EC 4.1.1.130). Catalysed by 4-hydroxy-3-methoxy-5-polyprenylbenzoate decarboxylase: coq4 (114866593).
  2-Polyprenyl-6-methoxyphenol <=> 2-Polyprenyl-6-methoxy-1,4-benzoquinone. 2-Polyprenyl-6-methoxyphenol + Oxygen <=> 2-Polyprenyl-6-methoxy-1,4-benzoquinone + H2O (R08773, EC 1.14.13.-). Catalysed by 4-hydroxy-3-polyprenylbenzoate 5-hydroxylase / 2-methoxy-6-polyprenylphenol 4-hydroxylase: coq6.
  2-Polyprenyl-6-methoxy-1,4-benzoquinone <=> 2-Polyprenyl-3-methyl-6-methoxy-1,4-benzoquinone. 2-Polyprenyl-6-methoxy-1,4-benzoquinone + S-Adenosyl-L-methionine <=> 2-Polyprenyl-3-methyl-6-methoxy-1,4-benzoquinone + S-Adenosyl-L-homocysteine (R08774). Catalysed by 2-methoxy-6-polyprenyl-1,4-benzoquinol methylase: coq5.
  2-Polyprenyl-3-methyl-6-methoxy-1,4-benzoquinone <=> 2-Polyprenyl-3-methyl-5-hydroxy-6-methoxy-1,4-benzoquinone. 2-Polyprenyl-3-methyl-6-methoxy-1,4-benzoquinone + Reduced acceptor + Oxygen <=> 2-Polyprenyl-3-methyl-5-hydroxy-6-methoxy-1,4-benzoquinone + Acceptor + H2O (R08775, EC 1.14.13.-). Catalysed by 3-demethoxyubiquinol 3-hydroxylase: coq7.
  2-Polyprenyl-3-methyl-5-hydroxy-6-methoxy-1,4-benzoquinone <=> Ubiquinone. 2-Polyprenyl-3-methyl-5-hydroxy-6-methoxy-1,4-benzoquinone + S-Adenosyl-L-methionine <=> Ubiquinone + S-Adenosyl-L-homocysteine (R08781, EC 2.1.1.64). Catalysed by polyprenyldihydroxybenzoate methyltransferase / 3-demethylubiquinol 3-O-methyltransferase: coq3.
  2-Polyprenyl-3-methyl-6-methoxy-1,4-benzoquinone <=> 2-Polyprenyl-3-methyl-5-hydroxy-6-methoxy-1,4-benzoquinone. 2-Polyprenyl-3-methyl-6-methoxy-1,4-benzoquinone + NADH + Oxygen <=> 2-Polyprenyl-3-methyl-5-hydroxy-6-methoxy-1,4-benzoquinone + NAD+ + H2O (R13408, EC 1.14.13.253). Catalysed by 3-demethoxyubiquinone 3-hydroxylase (NADH): coq7.
  D-Fructose 6-phosphate <=> D-Fructose 1,6-bisphosphate. ATP + D-Fructose 6-phosphate <=> ADP + D-Fructose 1,6-bisphosphate (R00756, EC 2.7.1.11). Catalysed by 6-phosphofructokinase 1: 114844164, pfkla (114847376), pfkpa (114853683), pfkmb (114855890), 114859360.
  D-Fructose 1,6-bisphosphate <=> Glycerone phosphate + D-Glyceraldehyde 3-phosphate (R01068, EC 4.1.2.13). Catalysed by fructose-bisphosphate aldolase, class I: aldoab (114845520), 114860110, 114863995, 114863996, aldoca (114868300), aldocb (114869022).
  D-Glyceraldehyde 3-phosphate <=> Glycerone phosphate (R01015, EC 5.3.1.1). Catalysed by triosephosphate isomerase (TIM): tpi1b (114842964), 114866171.
  D-Glyceraldehyde 3-phosphate <=> 3-Phospho-D-glyceroyl phosphate. D-Glyceraldehyde 3-phosphate + Orthophosphate + NAD+ <=> 3-Phospho-D-glyceroyl phosphate + NADH + H+ (R01061, EC 1.2.1.12). Catalysed by glyceraldehyde 3-phosphate dehydrogenase (phosphorylating): gapdh (114842950), 114866152; glyceraldehyde-3-phosphate dehydrogenase (phosphorylating), spermatogenic: gapdhs (114843158).
  D-Glyceraldehyde 3-phosphate + D-Fructose 6-phosphate <=> D-Erythrose 4-phosphate + D-Xylulose 5-phosphate. D-Fructose 6-phosphate + D-Glyceraldehyde 3-phosphate <=> D-Erythrose 4-phosphate + D-Xylulose 5-phosphate (R01067, EC 2.2.1.1). Catalysed by transketolase: 114854989, tktb (114858225), 114858838.
  D-Glyceraldehyde 3-phosphate + Sedoheptulose 7-phosphate <=> D-Xylulose 5-phosphate + D-Ribose 5-phosphate. Sedoheptulose 7-phosphate + D-Glyceraldehyde 3-phosphate <=> D-Ribose 5-phosphate + D-Xylulose 5-phosphate (R01641, EC 2.2.1.1). Catalysed by transketolase: 114854989, tktb, 114858838.
  D-Ribose 5-phosphate <=> 5-Phospho-alpha-D-ribose 1-diphosphate. ATP + D-Ribose 5-phosphate <=> AMP + 5-Phospho-alpha-D-ribose 1-diphosphate (R01049, EC 2.7.6.1). Catalysed by ribose-phosphate pyrophosphokinase: 114851181, prps1b (114865087).
  D-Ribose 5-phosphate <=> D-Ribulose 5-phosphate (R01056, EC 5.3.1.6). Catalysed by ribose 5-phosphate isomerase A: rpia (114848565).
  D-Glyceraldehyde 3-phosphate + Sedoheptulose 7-phosphate <=> D-Erythrose 4-phosphate + D-Fructose 6-phosphate. Sedoheptulose 7-phosphate + D-Glyceraldehyde 3-phosphate <=> D-Erythrose 4-phosphate + D-Fructose 6-phosphate (R08575, EC 2.2.1.2). Catalysed by transaldolase: taldo1 (114852549).
  D-Fructose 6-phosphate <=> D-Fructose 1,6-bisphosphate. D-Fructose 1,6-bisphosphate + H2O <=> D-Fructose 6-phosphate + Orthophosphate (R00762, EC 3.1.3.11). Catalysed by fructose-1,6-bisphosphatase I: 114861570, fbp2 (114861571), fbp1b (114867386).
  L-2-Aminoadipate <=> 2-Oxoadipate. L-2-Aminoadipate + 2-Oxoglutarate <=> 2-Oxoadipate + L-Glutamate (R01939, EC 2.6.1.39). Catalysed by kynurenine/2-aminoadipate aminotransferase: aadat (114849983).
  2-Oxoadipate <=> Glutaryl-CoA. 2-Oxoadipate + CoA + NAD+ <=> Glutaryl-CoA + CO2 + NADH + H+ (R01933, EC 1.2.1.-). Catalysed by dihydrolipoyl dehydrogenase: dldh; 2-oxoglutarate dehydrogenase E2 component (dihydrolipoamide succinyltransferase): dlst, 114849945; 2-oxoadipate dehydrogenase E1 component: dhtkd1 (114857377).
